One subsystem of AGORA2 Helicobacter pylori MALT, a genome-scale metabolic model of Helicobacter pylori MALT, version 2.01: 201 reactions.
Reactions are grouped by the subsystem they have in other AGORA2 strains.

1. 7-Aminoclonazepam diffusion extracellular to periplasm
   7-Aminoclonazepam [extracellular] ⇌ 7-Aminoclonazepam [periplasm]

2. 7-Aminoclonazepam transport, reversible, hypothetical reaction, periplasmatic
   7-Aminoclonazepam [periplasm] ⇌ 7-Aminoclonazepam [cytoplasm]

3. acetoacetate diffusion extracellular to periplasm
   Acetoacetate [extracellular] ⇌ Acetoacetate [periplasm]

4. Acetoacetate Transport via Proton Symport, periplasmatic
   Acetoacetate [periplasm] + H+ [periplasm] ⇌ Acetoacetate [cytoplasm] + H+ [cytoplasm]

5. Adenine diffusion extracellular to periplasm
   Adenine [extracellular] ⇌ Adenine [periplasm]

6. Adenosylcobalamin diffusion extracellular to periplasm
   Adenosylcobalamin [extracellular] ⇌ Adenosylcobalamin [periplasm]

7. Adenosylcobalamin transport via ABC system, periplasmatic
   Adenosylcobalamin [periplasm] + ATP [cytoplasm] + H2O [cytoplasm] → Adenosylcobalamin [cytoplasm] + ADP [cytoplasm] + H+ [cytoplasm] + phosphate [cytoplasm]

8. 2-Oxoglutarate diffusion extracellular to periplasm
   2-Oxoglutarate [extracellular] ⇌ 2-Oxoglutarate [periplasm]

9. 2-oxoglutarate reversible transport via symport, periplasmatic
   2-Oxoglutarate [periplasm] + H+ [periplasm] ⇌ 2-Oxoglutarate [cytoplasm] + H+ [cytoplasm]

10. L-alanyl-L-aspartate diffusion extracellular to periplasm
   L-alanyl-L-aspartate [extracellular] ⇌ L-alanyl-L-aspartate [periplasm]

11. L-alanyl-L-aspartate transport via ABC system, periplasmatic
   L-alanyl-L-aspartate [periplasm] + ATP [cytoplasm] + H2O [cytoplasm] → ADP [cytoplasm] + L-alanyl-L-aspartate [cytoplasm] + H+ [cytoplasm] + phosphate [cytoplasm]

12. L-alanyl-L-glutamine diffusion extracellular to periplasm
   L-alanyl-L-glutamine [extracellular] ⇌ L-alanyl-L-glutamine [periplasm]

13. L-alanyl-L-glutamine transport via ABC system, periplasmatic
   L-alanyl-L-glutamine [periplasm] + ATP [cytoplasm] + H2O [cytoplasm] → ADP [cytoplasm] + L-alanyl-L-glutamine [cytoplasm] + H+ [cytoplasm] + phosphate [cytoplasm]

14. L-alanyl-L-glutamate diffusion extracellular to periplasm
   L-alanyl-L-glutamate [extracellular] ⇌ L-alanyl-L-glutamate [periplasm]

15. L-alanyl-L-glutamate transport via ABC system, periplasmatic
   L-alanyl-L-glutamate [periplasm] + ATP [cytoplasm] + H2O [cytoplasm] → ADP [cytoplasm] + L-alanyl-L-glutamate [cytoplasm] + H+ [cytoplasm] + phosphate [cytoplasm]

16. L-alanylglycine diffusion extracellular to periplasm
   L-alanylglycine [extracellular] ⇌ L-alanylglycine [periplasm]

17. L-alanylglycine transport via ABC system, periplasmatic
   L-alanylglycine [periplasm] + ATP [cytoplasm] + H2O [cytoplasm] → ADP [cytoplasm] + L-alanylglycine [cytoplasm] + H+ [cytoplasm] + phosphate [cytoplasm]

18. L-alanyl-L-histidine diffusion extracellular to periplasm
   L-alanyl-L-histidine [extracellular] ⇌ L-alanyl-L-histidine [periplasm]

19. L-alanyl-L-histidine transport via ABC system, periplasmatic
   L-alanyl-L-histidine [periplasm] + ATP [cytoplasm] + H2O [cytoplasm] → ADP [cytoplasm] + L-alanyl-L-histidine [cytoplasm] + H+ [cytoplasm] + phosphate [cytoplasm]

20. L-alanyl-L-leucine diffusion extracellular to periplasm
   L-alanyl-L-leucine [extracellular] ⇌ L-alanyl-L-leucine [periplasm]

21. L-alanyl-L-leucine transport via ABC system, periplasmatic
   L-alanyl-L-leucine [periplasm] + ATP [cytoplasm] + H2O [cytoplasm] → ADP [cytoplasm] + L-alanyl-L-leucine [cytoplasm] + H+ [cytoplasm] + phosphate [cytoplasm]

22. L-alanyl-L-threonine diffusion extracellular to periplasm
   L-alanyl-L-threonine [extracellular] ⇌ L-alanyl-L-threonine [periplasm]

23. L-alanyl-L-threonine transport via ABC system, periplasmatic
   L-alanyl-L-threonine [periplasm] + ATP [cytoplasm] + H2O [cytoplasm] → ADP [cytoplasm] + L-alanyl-L-threonine [cytoplasm] + H+ [cytoplasm] + phosphate [cytoplasm]

24. L-alanine diffusion extracellular to periplasm
   L-alanine [extracellular] ⇌ L-alanine [periplasm]

25. L-Alanine Reversible Transport via Proton Symport, periplasmatic
   L-alanine [periplasm] + H+ [periplasm] ⇌ L-alanine [cytoplasm] + H+ [cytoplasm]

26. 7-Amino Nitrozepam diffusion extracellular to periplasm
   7-Amino Nitrozepam [extracellular] ⇌ 7-Amino Nitrozepam [periplasm]

27. 7-Amino Nitrozepam transport, reversible, hypothetical reaction, periplasmatic
   7-Amino Nitrozepam [periplasm] ⇌ 7-Amino Nitrozepam [cytoplasm]

28. L-arginine diffusion extracellular to periplasm
   L-arginine [extracellular] ⇌ L-arginine [periplasm]

29. L arginine transport in via proton symport, periplasmatic
   L-arginine [periplasm] + H+ [periplasm] → L-arginine [cytoplasm] + H+ [cytoplasm]

30. L-asparagine diffusion extracellular to periplasm
   L-asparagine [extracellular] ⇌ L-asparagine [periplasm]

31. L-asparagine reversible transport via proton symport, periplasmatic
   L-asparagine [periplasm] + H+ [periplasm] ⇌ L-asparagine [cytoplasm] + H+ [cytoplasm]

32. L-aspartate diffusion extracellular to periplasm
   L-aspartate [extracellular] ⇌ L-aspartate [periplasm]

33. L-aspartate reversible transport via proton symport, periplasmatic
   L-aspartate [periplasm] + H+ [periplasm] ⇌ L-aspartate [cytoplasm] + H+ [cytoplasm]

34. Biotin diffusion extracellular to periplasm
   Biotin [extracellular] ⇌ Biotin [periplasm]

35. butyrate diffusion extracellular to periplasm
   Butyrate [extracellular] ⇌ Butyrate [periplasm]

36. Butyrate Transport via Proton Symport, Reversible, periplasmatic
   Butyrate [periplasm] + H+ [periplasm] ⇌ Butyrate [cytoplasm] + H+ [cytoplasm]

37. Benzamide transport via proton symport, periplasm
   Benzamide [periplasm] + H+ [periplasm] ⇌ Benzamide [cytoplasm] + H+ [cytoplasm]

38. beta-glucuronidase reaction product export Benzoate, periplasmatic
   benzoate [cytoplasm] → benzoate [periplasm]

39. benzoate diffusion extracellular to periplasm
   benzoate [extracellular] ⇌ benzoate [periplasm]

40. calcium(2+) diffusion extracellular to periplasm, EC 3.6.3.8
   calcium(2+) [extracellular] ⇌ calcium(2+) [periplasm]

41. Calcium transport via proton antiport, irreversible, periplasmatic
   calcium(2+) [periplasm] + H+ [cytoplasm] → calcium(2+) [cytoplasm] + H+ [periplasm]

42. cadmium transport out via ABC system, periplasmatic
   ATP [cytoplasm] + Cadmium [cytoplasm] + H2O [cytoplasm] → ADP [cytoplasm] + Cadmium [periplasm] + H+ [cytoplasm] + phosphate [cytoplasm]

43. Cadmium diffusion extracellular to periplasm
   Cadmium [extracellular] ⇌ Cadmium [periplasm]

44. L-cysteinylglycine diffusion extracellular to periplasm
   L-cysteinylglycine [extracellular] ⇌ L-cysteinylglycine [periplasm]

45. L-cysteinylglycine transport via ABC system, periplasmatic
   ATP [cytoplasm] + L-cysteinylglycine [periplasm] + H2O [cytoplasm] → ADP [cytoplasm] + L-cysteinylglycine [cytoplasm] + H+ [cytoplasm] + phosphate [cytoplasm]

46. Chloramphenicol diffusion extracellular to periplasm
   Chloramphenicol [extracellular] ⇌ Chloramphenicol [periplasm]

47. Chloramphenicol transport, reversible, hypothetical reaction, periplasmatic
   Chloramphenicol [periplasm] ⇌ Chloramphenicol [cytoplasm]

48. Chloride diffusion extracellular to periplasm
   Chloride [extracellular] ⇌ Chloride [periplasm]

49. Major Facilitator(MFS) TCDB:2.A.1.14.6, periplasmatic
   Chloride [periplasm] ⇌ Chloride [cytoplasm]

50. carbon dioxide diffusion extracellular to periplasm
   CO2 [extracellular] ⇌ CO2 [periplasm]

51. CO2 Transporter via Diffusion, periplasmatic
   CO2 [periplasm] ⇌ CO2 [cytoplasm]

52. Co2+ diffusion extracellular to periplasm
   Co2+ [extracellular] ⇌ Co2+ [periplasm]

53. cobalt transport in/out via permease (no H+), periplasmatic
   Co2+ [cytoplasm] ⇌ Co2+ [periplasm]

54. Cu2+ diffusion extracellular to periplasm
   Cu2+ [extracellular] ⇌ Cu2+ [periplasm]

55. Copper transport via ABC system, periplasmatic
   ATP [cytoplasm] + Cu2+ [periplasm] + H2O [cytoplasm] → ADP [cytoplasm] + Cu2+ [cytoplasm] + H+ [cytoplasm] + phosphate [cytoplasm]

56. Copper export via ATPase, periplasmatic
   ATP [cytoplasm] + Cu2+ [cytoplasm] + H2O [cytoplasm] → ADP [cytoplasm] + Cu2+ [periplasm] + H+ [cytoplasm] + phosphate [cytoplasm]

57. L-cysteine diffusion extracellular to periplasm
   L-cysteine [extracellular] ⇌ L-cysteine [periplasm]

58. L-cysteine reversible transport via proton symport, periplasmatic
   L-cysteine [periplasm] + H+ [periplasm] ⇌ L-cysteine [cytoplasm] + H+ [cytoplasm]

59. Clonazepam diffusion extracellular to periplasm
   Clonazepam [extracellular] ⇌ Clonazepam [periplasm]

60. Clonazepam transport, reversible, hypothetical reaction, periplasmatic
   Clonazepam [periplasm] ⇌ Clonazepam [cytoplasm]

61. Fe2+ diffusion extracellular to periplasm
   Fe2+ [extracellular] ⇌ Fe2+ [periplasm]

62. iron (II) transport via ABC system, periplasmatic
   ATP [cytoplasm] + Fe2+ [periplasm] + H2O [cytoplasm] → ADP [cytoplasm] + Fe2+ [cytoplasm] + H+ [cytoplasm] + phosphate [cytoplasm]

63. Fe3+ diffusion extracellular to periplasm
   Fe3+ [extracellular] ⇌ Fe3+ [periplasm]

64. iron (III) transport via ABC system, periplasmatic, EC 3.6.3.30
   ATP [cytoplasm] + Fe3+ [periplasm] + H2O [cytoplasm] → ADP [cytoplasm] + Fe3+ [cytoplasm] + H+ [cytoplasm] + phosphate [cytoplasm]

65. Folate diffusion extracellular to periplasm
   Folate [extracellular] ⇌ Folate [periplasm]

66. FOLt, periplasmatic
   Folate [periplasm] + H+ [periplasm] ⇌ Folate [cytoplasm] + H+ [cytoplasm]

67. Fumarate diffusion extracellular to periplasm
   Fumarate [extracellular] ⇌ Fumarate [periplasm]

68. fumarate reversible transport via symport, periplasmatic
   Fumarate [periplasm] + H+ [periplasm] ⇌ Fumarate [cytoplasm] + H+ [cytoplasm]

69. D-Galactose diffusion extracellular to periplasm
   D-Galactose [extracellular] ⇌ D-Galactose [periplasm]

70. D-Galactose Transport via Proton Symport, periplasmatic
   D-Galactose [periplasm] + 2 H+ [periplasm] ⇌ D-Galactose [cytoplasm] + 2 H+ [cytoplasm]

71. D-gluconate diffusion extracellular to periplasm
   D-gluconate [extracellular] ⇌ D-gluconate [periplasm]

72. D-gluconate transport via proton symport, reversible, periplasmatic
   D-gluconate [periplasm] + H+ [periplasm] ⇌ D-gluconate [cytoplasm] + H+ [cytoplasm]

73. D-glucose diffusion extracellular to periplasm
   D-glucose [extracellular] ⇌ D-glucose [periplasm]

74. D-glucose transport in via proton symport, periplasmatic
   D-glucose [periplasm] + H+ [periplasm] → D-glucose [cytoplasm] + H+ [cytoplasm]

75. L-glutamine diffusion extracellular to periplasm
   L-glutamine [extracellular] ⇌ L-glutamine [periplasm]

76. L-glutamate diffusion extracellular to periplasm
   L-glutamate [extracellular] ⇌ L-glutamate [periplasm]

77. Na+/glutamate symport (reversible), periplasmatic
   L-glutamate [periplasm] + Sodium [periplasm] ⇌ L-glutamate [cytoplasm] + Sodium [cytoplasm]

78. Glycyl-L-asparagine diffusion extracellular to periplasm
   Glycyl-L-asparagine [extracellular] ⇌ Glycyl-L-asparagine [periplasm]

79. Glycyl-L-asparagine transport via ABC system, periplasmatic
   ATP [cytoplasm] + Glycyl-L-asparagine [periplasm] + H2O [cytoplasm] → ADP [cytoplasm] + Glycyl-L-asparagine [cytoplasm] + H+ [cytoplasm] + phosphate [cytoplasm]

80. Glycyl-L-aspartate diffusion extracellular to periplasm
   Glycyl-L-aspartate [extracellular] ⇌ Glycyl-L-aspartate [periplasm]

81. Glycyl-L-aspartate transport via ABC system, periplasmatic
   ATP [cytoplasm] + Glycyl-L-aspartate [periplasm] + H2O [cytoplasm] → ADP [cytoplasm] + Glycyl-L-aspartate [cytoplasm] + H+ [cytoplasm] + phosphate [cytoplasm]

82. glycine betaine diffusion extracellular to periplasm
   glycine betaine [extracellular] ⇌ glycine betaine [periplasm]

83. Glycine betaine transport via ABC system, periplasmatic
   ATP [cytoplasm] + glycine betaine [periplasm] + H2O [cytoplasm] → ADP [cytoplasm] + glycine betaine [cytoplasm] + H+ [cytoplasm] + phosphate [cytoplasm]

84. Gly-Cys diffusion extracellular to periplasm
   Gly-Cys [extracellular] ⇌ Gly-Cys [periplasm]

85. Gly-Cys ABC transporter, periplasmatic
   ATP [cytoplasm] + Gly-Cys [periplasm] + H2O [cytoplasm] → ADP [cytoplasm] + Gly-Cys [cytoplasm] + H+ [cytoplasm] + phosphate [cytoplasm]

86. Glycyl-L-glutamine diffusion extracellular to periplasm
   Glycyl-L-glutamine [extracellular] ⇌ Glycyl-L-glutamine [periplasm]

87. Glycyl-L-glutamine transport via ABC system, periplasmatic
   ATP [cytoplasm] + Glycyl-L-glutamine [periplasm] + H2O [cytoplasm] → ADP [cytoplasm] + Glycyl-L-glutamine [cytoplasm] + H+ [cytoplasm] + phosphate [cytoplasm]

88. Glycyl-L-glutamate diffusion extracellular to periplasm
   Glycyl-L-glutamate [extracellular] ⇌ Glycyl-L-glutamate [periplasm]

89. Glycyl-L-glutamate transport via ABC system, periplasmatic
   ATP [cytoplasm] + Glycyl-L-glutamate [periplasm] + H2O [cytoplasm] → ADP [cytoplasm] + Glycyl-L-glutamate [cytoplasm] + H+ [cytoplasm] + phosphate [cytoplasm]

90. Glycylleucine diffusion extracellular to periplasm
   Glycylleucine [extracellular] ⇌ Glycylleucine [periplasm]

91. Transport of Glycylleucine by the Apical Pept1 Amino Acid Transporters, periplasmatic
   Glycylleucine [periplasm] + H+ [periplasm] → Glycylleucine [cytoplasm] + H+ [cytoplasm]

92. Glycyl-L-methionine diffusion extracellular to periplasm
   Glycyl-L-methionine [extracellular] ⇌ Glycyl-L-methionine [periplasm]

93. Glycyl-L-methionine transport via ABC system, periplasmatic
   ATP [cytoplasm] + Glycyl-L-methionine [periplasm] + H2O [cytoplasm] → ADP [cytoplasm] + Glycyl-L-methionine [cytoplasm] + H+ [cytoplasm] + phosphate [cytoplasm]

94. Glycylphenylalanine diffusion extracellular to periplasm
   Glycylphenylalanine [extracellular] ⇌ Glycylphenylalanine [periplasm]

95. Glycyl-L-phenylalanine transport via ABC system, periplasmatic
   ATP [cytoplasm] + Glycylphenylalanine [periplasm] + H2O [cytoplasm] → ADP [cytoplasm] + Glycylphenylalanine [cytoplasm] + H+ [cytoplasm] + phosphate [cytoplasm]

96. Glycylproline diffusion extracellular to periplasm
   Glycylproline [extracellular] ⇌ Glycylproline [periplasm]

97. Glycyl-L-proline transport via ABC system, periplasmatic
   ATP [cytoplasm] + Glycylproline [periplasm] + H2O [cytoplasm] → ADP [cytoplasm] + Glycylproline [cytoplasm] + H+ [cytoplasm] + phosphate [cytoplasm]

98. Glycyl-L-tyrosine diffusion extracellular to periplasm
   Glycyl-L-tyrosine [extracellular] ⇌ Glycyl-L-tyrosine [periplasm]

99. Glycyl-L-tyrosine transport via ABC system, periplasmatic
   ATP [cytoplasm] + Glycyl-L-tyrosine [periplasm] + H2O [cytoplasm] → ADP [cytoplasm] + Glycyl-L-tyrosine [cytoplasm] + H+ [cytoplasm] + phosphate [cytoplasm]

100. Glycine diffusion extracellular to periplasm
   Glycine [extracellular] ⇌ Glycine [periplasm]

101. Water diffusion extracellular to periplasm
   H2O [extracellular] ⇌ H2O [periplasm]

102. H2O Transport via Diffusion, periplasmatic
   H2O [periplasm] ⇌ H2O [cytoplasm]

103. Hydrogen sulfide diffusion extracellular to periplasm
   Hydrogen sulfide [extracellular] ⇌ Hydrogen sulfide [periplasm]

104. h2s transport (diffusion), periplasmatic
   Hydrogen sulfide [periplasm] ⇌ Hydrogen sulfide [cytoplasm]

105. Mercury (Hg+2) ABC transporter, periplasmatic
   ATP [cytoplasm] + H2O [cytoplasm] + Hg2+ [cytoplasm] → ADP [cytoplasm] + H+ [cytoplasm] + Hg2+ [periplasm] + phosphate [cytoplasm]

106. Hg2+ diffusion extracellular to periplasm
   Hg2+ [extracellular] ⇌ Hg2+ [periplasm]

107. L-histidine diffusion extracellular to periplasm
   L-histidine [extracellular] ⇌ L-histidine [periplasm]

108. L-histidine reversible transport via proton symport, periplasmatic
   H+ [periplasm] + L-histidine [periplasm] ⇌ H+ [cytoplasm] + L-histidine [cytoplasm]

109. Hypoxanthine diffusion extracellular to periplasm
   Hypoxanthine [extracellular] ⇌ Hypoxanthine [periplasm]

110. Hypoxanthine Transport, periplasmatic
   Hypoxanthine [periplasm] ⇌ Hypoxanthine [cytoplasm]

111. proton diffusion extracellular to periplasm
   H+ [extracellular] ⇌ H+ [periplasm]

112. L-isoleucine diffusion extracellular to periplasm
   L-isoleucine [extracellular] ⇌ L-isoleucine [periplasm]

113. L-isoleucine reversible transport via proton symport, periplasmatic
   H+ [periplasm] + L-isoleucine [periplasm] ⇌ H+ [cytoplasm] + L-isoleucine [cytoplasm]

114. potassium diffusion extracellular to periplasm
   potassium [extracellular] ⇌ potassium [periplasm]

115. potassium transport via uniport reversible (facilitated diffusion), periplasmatic
   potassium [periplasm] ⇌ potassium [cytoplasm]

116. ZN2t4, periplasmatic
   H+ [periplasm] + potassium [periplasm] + Zinc [cytoplasm] ⇌ H+ [cytoplasm] + potassium [cytoplasm] + Zinc [periplasm]

117. Zinc diffusion extracellular to periplasm
   Zinc [extracellular] ⇌ Zinc [periplasm]

118. L-lactate diffusion extracellular to periplasm
   L-lactate [extracellular] ⇌ L-lactate [periplasm]

119. L-Lactate Reversible Transport via Proton Symport, periplasmatic
   H+ [periplasm] + L-lactate [periplasm] ⇌ H+ [cytoplasm] + L-lactate [cytoplasm]

120. L-leucine diffusion extracellular to periplasm
   L-leucine [extracellular] ⇌ L-leucine [periplasm]

121. L-leucine reversible transport via proton symport, periplasmatic
   H+ [periplasm] + L-leucine [periplasm] ⇌ H+ [cytoplasm] + L-leucine [cytoplasm]

122. (S)-malate(2-) diffusion extracellular to periplasm
   L-malate [extracellular] ⇌ L-malate [periplasm]

123. na1[c]/malate symporter, periplasmatic
   L-malate [periplasm] + Sodium [periplasm] ⇌ L-malate [cytoplasm] + Sodium [cytoplasm]

124. L-malate reversible transport via proton symport, periplasmatic
   H+ [periplasm] + L-malate [periplasm] ⇌ H+ [cytoplasm] + L-malate [cytoplasm]

125. L-methionyl-L-alanine diffusion extracellular to periplasm
   L-methionyl-L-alanine [extracellular] ⇌ L-methionyl-L-alanine [periplasm]

126. L-methionyl-L-alanine transport via ABC system, periplasmatic
   ATP [cytoplasm] + H2O [cytoplasm] + L-methionyl-L-alanine [periplasm] → ADP [cytoplasm] + H+ [cytoplasm] + L-methionyl-L-alanine [cytoplasm] + phosphate [cytoplasm]

127. L-methionine-R-sulfoxide diffusion extracellular to periplasm
   L-methionine-R-sulfoxide [extracellular] ⇌ L-methionine-R-sulfoxide [periplasm]

128. L-methionine R-oxide transport via ABC system, periplasmatic
   ATP [cytoplasm] + H2O [cytoplasm] + L-methionine-R-sulfoxide [periplasm] → ADP [cytoplasm] + H+ [cytoplasm] + L-methionine-R-sulfoxide [cytoplasm] + phosphate [cytoplasm]

129. L-Methionine Sulfoxide diffusion extracellular to periplasm
   L-Methionine Sulfoxide [extracellular] ⇌ L-Methionine Sulfoxide [periplasm]

130. L-methionine S-oxide transport via ABC system, periplasmatic
   ATP [cytoplasm] + H2O [cytoplasm] + L-Methionine Sulfoxide [periplasm] → ADP [cytoplasm] + H+ [cytoplasm] + L-Methionine Sulfoxide [cytoplasm] + phosphate [cytoplasm]

131. D-Methionine diffusion extracellular to periplasm
   D-Methionine [extracellular] ⇌ D-Methionine [periplasm]

132. D-methionine transport via ABC system, periplasmatic
   ATP [cytoplasm] + H2O [cytoplasm] + D-Methionine [periplasm] → ADP [cytoplasm] + H+ [cytoplasm] + D-Methionine [cytoplasm] + phosphate [cytoplasm]

133. L-methionine diffusion extracellular to periplasm
   L-methionine [extracellular] ⇌ L-methionine [periplasm]

134. L-methionine transport via ABC system, periplasmatic
   ATP [cytoplasm] + H2O [cytoplasm] + L-methionine [periplasm] → ADP [cytoplasm] + H+ [cytoplasm] + L-methionine [cytoplasm] + phosphate [cytoplasm]

135. magnesium diffusion extracellular to periplasm
   magnesium [extracellular] ⇌ magnesium [periplasm]

136. magnesium transport via ABC system, periplasmatic
   ATP [cytoplasm] + H2O [cytoplasm] + magnesium [periplasm] → ADP [cytoplasm] + H+ [cytoplasm] + magnesium [cytoplasm] + phosphate [cytoplasm]

137. magnesium transport in/out via permease (no H+), periplasmatic
   magnesium [cytoplasm] ⇌ magnesium [periplasm]

138. Menaquinone Secretion/ Uptake (Menaquinone 8), periplasmatic
   Menaquinone 8 [cytoplasm] ⇌ Menaquinone 8 [periplasm]

139. Menaquinone 8 diffusion extracellular to periplasm
   Menaquinone 8 [extracellular] ⇌ Menaquinone 8 [periplasm]

140. Mn2+ diffusion extracellular to periplasm
   Mn2+ [extracellular] ⇌ Mn2+ [periplasm]

141. manganese transport in via proton symport, periplasmatic
   H+ [periplasm] + Mn2+ [periplasm] → H+ [cytoplasm] + Mn2+ [cytoplasm]

142. Sodium diffusion extracellular to periplasm
   Sodium [extracellular] ⇌ Sodium [periplasm]

143. nark, periplasmatic
   Nitrite [cytoplasm] → Nitrite [periplasm]

144. Nitrite diffusion extracellular to periplasm
   Nitrite [extracellular] ⇌ Nitrite [periplasm]

145. sodium transport out via proton antiport, periplasmatic
   H+ [periplasm] + Sodium [cytoplasm] → H+ [cytoplasm] + Sodium [periplasm]

146. Nicotinamide transport by proton symport reversible, periplasmatic
   H+ [cytoplasm] + Nicotinamide [cytoplasm] ⇌ H+ [periplasm] + Nicotinamide [periplasm]

147. Nicotinamide diffusion extracellular to periplasm
   Nicotinamide [extracellular] ⇌ Nicotinamide [periplasm]

148. Nitrosochloramphenicol diffusion extracellular to periplasm
   Nitrosochloramphenicol [extracellular] ⇌ Nitrosochloramphenicol [periplasm]

149. Nitrosochloramphenicol transport, reversible, hypothetical reaction, periplasmatic
   Nitrosochloramphenicol [periplasm] ⇌ Nitrosochloramphenicol [cytoplasm]

150. Transport of Ammonium ion, periplasmatic
   Ammonium [periplasm] ⇌ Ammonium [cytoplasm]

151. Ammonium diffusion extracellular to periplasm
   Ammonium [extracellular] ⇌ Ammonium [periplasm]

152. nickel diffusion extracellular to periplasm
   nickel [extracellular] ⇌ nickel [periplasm]

153. nickel transport via ABC system, periplasmatic
   ATP [cytoplasm] + H2O [cytoplasm] + nickel [periplasm] → ADP [cytoplasm] + H+ [cytoplasm] + nickel [cytoplasm] + phosphate [cytoplasm]

154. Nitrazepam, Benzalin, Neozepam diffusion extracellular to periplasm
   Nitrazepam, Benzalin, Neozepam [extracellular] ⇌ Nitrazepam, Benzalin, Neozepam [periplasm]

155. Nitrazepam transport, reversible, hypothetical reaction, periplasmatic
   Nitrazepam, Benzalin, Neozepam [periplasm] ⇌ Nitrazepam, Benzalin, Neozepam [cytoplasm]

156. O2 transport in via diffusion, periplasmatic
   O2 [periplasm] → O2 [cytoplasm]

157. O2 diffusion extracellular to periplasm
   O2 [extracellular] ⇌ O2 [periplasm]

158. Lead diffusion extracellular to periplasm
   Lead [extracellular] ⇌ Lead [periplasm]

159. Lead (Pb+2) ABC transporter, periplasmatic
   ATP [cytoplasm] + H2O [cytoplasm] + Lead [cytoplasm] → ADP [cytoplasm] + H+ [cytoplasm] + Lead [periplasm] + phosphate [cytoplasm]

160. Protoheme diffusion extracellular to periplasm
   Protoheme [extracellular] ⇌ Protoheme [periplasm]

161. Heme transport via ABC system, periplasmatic
   ATP [cytoplasm] + H2O [cytoplasm] + Protoheme [periplasm] → ADP [cytoplasm] + H+ [cytoplasm] + Protoheme [cytoplasm] + phosphate [cytoplasm]

162. L-phenylalanine diffusion extracellular to periplasm
   L-phenylalanine [extracellular] ⇌ L-phenylalanine [periplasm]

163. L-phenylalanine reversible transport via proton symport, periplasmatic
   H+ [periplasm] + L-phenylalanine [periplasm] ⇌ H+ [cytoplasm] + L-phenylalanine [cytoplasm]

164. Pimelate diffusion extracellular to periplasm
   Pimelate [extracellular] ⇌ Pimelate [periplasm]

165. pimelate transport via diffusion, reversible, periplasmatic
   Pimelate [periplasm] ⇌ Pimelate [cytoplasm]

166. Transport of Orthophosphate, periplasmatic
   H+ [periplasm] + phosphate [periplasm] ⇌ H+ [cytoplasm] + phosphate [cytoplasm]

167. hydrogenphosphate diffusion extracellular to periplasm
   phosphate [extracellular] ⇌ phosphate [periplasm]

168. (R)-Pantothenate diffusion extracellular to periplasm
   (R)-Pantothenate [extracellular] ⇌ (R)-Pantothenate [periplasm]

169. Pantothenate sodium symporter, periplasmatic
   Sodium [periplasm] + (R)-Pantothenate [periplasm] → Sodium [cytoplasm] + (R)-Pantothenate [cytoplasm]

170. Diphosphate export via proton symport, periplasmatic
   H+ [cytoplasm] + Diphosphate [cytoplasm] → H+ [periplasm] + Diphosphate [periplasm]

171. Diphosphate diffusion extracellular to periplasm
   Diphosphate [extracellular] ⇌ Diphosphate [periplasm]

172. L-proline diffusion extracellular to periplasm
   L-proline [extracellular] ⇌ L-proline [periplasm]

173. Transport of Proline via Pat4, periplasmatic
   L-proline [periplasm] ⇌ L-proline [cytoplasm]

174. L-proline transport via ABC system, periplasmatic
   ATP [cytoplasm] + H2O [cytoplasm] + L-proline [periplasm] → ADP [cytoplasm] + H+ [cytoplasm] + phosphate [cytoplasm] + L-proline [cytoplasm]

175. L proline transport in via proton symport, periplasmatic
   H+ [periplasm] + L-proline [periplasm] → H+ [cytoplasm] + L-proline [cytoplasm]

176. Na+/Proline-L Symporter, periplasmatic
   Sodium [periplasm] + L-proline [periplasm] → Sodium [cytoplasm] + L-proline [cytoplasm]

177. Putrescine diffusion extracellular to periplasm
   Putrescine [extracellular] ⇌ Putrescine [periplasm]

178. putrescine transport in via proton symport, periplasmatic
   H+ [periplasm] + Putrescine [periplasm] → H+ [cytoplasm] + Putrescine [cytoplasm]

179. Pyridoxine diffusion extracellular to periplasm
   Pyridoxine [extracellular] ⇌ Pyridoxine [periplasm]

180. Pyridoxine transport via ECF transporter, periplasmatic
   ATP [cytoplasm] + H2O [cytoplasm] + Pyridoxine [periplasm] → ADP [cytoplasm] + H+ [cytoplasm] + phosphate [cytoplasm] + Pyridoxine [cytoplasm]

181. pyruvate diffusion extracellular to periplasm
   Pyruvate [extracellular] ⇌ Pyruvate [periplasm]

182. Transport of Pyruvate Reversible via Proton Symport, periplasmatic
   H+ [periplasm] + Pyruvate [periplasm] ⇌ H+ [cytoplasm] + Pyruvate [cytoplasm]

183. Riboflavin diffusion extracellular to periplasm
   Riboflavin [extracellular] ⇌ Riboflavin [periplasm]

184. riboflavin transport in via proton symport reversible, periplasmatic
   H+ [periplasm] + Riboflavin [periplasm] ⇌ H+ [cytoplasm] + Riboflavin [cytoplasm]

185. L-serine diffusion extracellular to periplasm
   L-serine [extracellular] ⇌ L-serine [periplasm]

186. Major Facilitator (Mfs) Tcdb:2.A.18.8.1, periplasmatic
   H+ [periplasm] + L-serine [periplasm] → H+ [cytoplasm] + L-serine [cytoplasm]

187. Major Facilitator (Mfs) Tcdb:2.A.1.44.1, periplasmatic
   L-serine [periplasm] ⇌ L-serine [cytoplasm]

188. sulfate diffusion extracellular to periplasm
   sulfate [extracellular] ⇌ sulfate [periplasm]

189. sulfate transport in via proton symport, periplasmatic
   H+ [periplasm] + sulfate [periplasm] ⇌ H+ [cytoplasm] + sulfate [cytoplasm]

190. Spermidine diffusion extracellular to periplasm
   Spermidine [extracellular] ⇌ Spermidine [periplasm]

191. spermidine transport via ABC system, periplasmatic, EC 3.6.3.31
   ATP [cytoplasm] + H2O [cytoplasm] + Spermidine [periplasm] → ADP [cytoplasm] + H+ [cytoplasm] + phosphate [cytoplasm] + Spermidine [cytoplasm]

192. Succinate diffusion extracellular to periplasm
   Succinate [extracellular] ⇌ Succinate [periplasm]

193. succinate transport via proton symport, periplasmatic
   H+ [periplasm] + Succinate [periplasm] ⇌ H+ [cytoplasm] + Succinate [cytoplasm]

194. Thiamin diffusion extracellular to periplasm
   Thiamin [extracellular] ⇌ Thiamin [periplasm]

195. Thiamine Transport in via Proton Antiport, periplasmatic
   H+ [cytoplasm] + Thiamin [periplasm] ⇌ H+ [periplasm] + Thiamin [cytoplasm]

196. Thymidine diffusion extracellular to periplasm
   Thymidine [extracellular] ⇌ Thymidine [periplasm]

197. Thymidine Transport in via Proton Symport Reversible, periplasmatic
   H+ [periplasm] + Thymidine [periplasm] ⇌ H+ [cytoplasm] + Thymidine [cytoplasm]

198. Urea diffusion extracellular to periplasm
   Urea [extracellular] ⇌ Urea [periplasm]

199. Urea Transport via Facilitate Diffusion, periplasmatic
   Urea [periplasm] ⇌ Urea [cytoplasm]

200. L-valine diffusion extracellular to periplasm
   L-valine [extracellular] ⇌ L-valine [periplasm]

201. L-valine reversible transport via proton symport, periplasmatic
   H+ [periplasm] + L-valine [periplasm] ⇌ H+ [cytoplasm] + L-valine [cytoplasm]

Subsystem: Transport, periplasmatic